Pathway: Metabolic pathways - Xylella fastidiosa 9a5c (part 4 of 5)
KEGG pathway xfa01100
Organism: Xylella fastidiosa 9a5c (Prokaryotes > Bacteria > other Gammaproteobacteria > Xylella)
Derived from the reference map by orthology, which does not show that the pathway is active here.

Isoleucine biosynthesis, pyruvate => 2-oxobutanoate (module M00535, partly present)
(3) 2-Methylmaleate <=> D-erythro-3-Methylmalate. 2-Methylmaleate + H2O <=> D-erythro-3-Methylmalate (R03898, EC 4.2.1.35). Catalysed by 3-isopropylmalate/(R)-2-methylmalate dehydratase large subunit: XF_2375; 3-isopropylmalate/(R)-2-methylmalate dehydratase small subunit: XF_2374.
(4) D-erythro-3-Methylmalate <=> 2-Oxobutanoate. 2-Oxobutanoate + CO2 + NADH + H+ <=> D-erythro-3-Methylmalate + NAD+ (R00994, EC 1.1.1.85). Catalysed by 3-isopropylmalate dehydrogenase: XF_2372.

Thiamine salvage pathway, HMP/HET => TMP (module M00899, partly present)
(1) 5-(2-Hydroxyethyl)-4-methylthiazole <=> 4-Methyl-5-(2-phosphooxyethyl)thiazole. Reaction R04448. No gene is listed for this step.
(2) New starting compound: 4-Amino-5-hydroxymethyl-2-methylpyrimidine <=> 4-Amino-2-methyl-5-(phosphooxymethyl)pyrimidine. ATP + 4-Amino-5-hydroxymethyl-2-methylpyrimidine <=> ADP + 4-Amino-2-methyl-5-(phosphooxymethyl)pyrimidine (R03471, EC 2.7.1.49). Catalysed by hydroxymethylpyrimidine/phosphomethylpyrimidine kinase: XF_0621.
(3) 4-Amino-2-methyl-5-(phosphooxymethyl)pyrimidine <=> 4-Amino-5-hydroxymethyl-2-methylpyrimidine diphosphate. Reaction R04509 (XF_0621), as in step 7 of module M00127.
(4) 4-Amino-5-hydroxymethyl-2-methylpyrimidine diphosphate + 4-Methyl-5-(2-phosphooxyethyl)thiazole <=> Thiamin monophosphate. 4-Amino-5-hydroxymethyl-2-methylpyrimidine diphosphate + 4-Methyl-5-(2-phosphooxyethyl)thiazole <=> Diphosphate + Thiamin monophosphate (R03223, EC 2.5.1.3). Catalysed by thiamine-phosphate pyrophosphorylase: XF_0378.

Serine biosynthesis, glycerate-3P => serine (module M00020, partly present)
(1) 3-Phospho-D-glycerate <=> 3-Phosphonooxypyruvate. 3-Phospho-D-glycerate + NAD+ <=> 3-Phosphonooxypyruvate + NADH + H+ (R01513, EC 1.1.1.95). Catalysed by D-3-phosphoglycerate dehydrogenase / 2-oxoglutarate reductase: XF_2206.
(2) 3-Phosphonooxypyruvate <=> O-Phospho-L-serine. O-Phospho-L-serine + 2-Oxoglutarate <=> 3-Phosphonooxypyruvate + L-Glutamate (R04173, EC 2.6.1.52). Catalysed by phosphoserine aminotransferase: XF_2326.
(3) O-Phospho-L-serine <=> L-Serine. Reaction R00582. No gene is listed for this step.

C10-C20 isoprenoid biosynthesis, bacteria (module M00364, partly present)
(1) Dimethylallyl diphosphate + Isopentenyl diphosphate <=> Geranyl diphosphate. Dimethylallyl diphosphate + Isopentenyl diphosphate <=> Diphosphate + Geranyl diphosphate (R01658, EC 2.5.1.1). Catalysed by farnesyl diphosphate synthase: XF_0661.
(2) Geranyl diphosphate + Isopentenyl diphosphate <=> trans,trans-Farnesyl diphosphate. Geranyl diphosphate + Isopentenyl diphosphate <=> Diphosphate + trans,trans-Farnesyl diphosphate (R02003, EC 2.5.1.10). Catalysed by farnesyl diphosphate synthase: XF_0661.
(3) trans,trans-Farnesyl diphosphate + Isopentenyl diphosphate <=> Geranylgeranyl diphosphate. Reaction R02061. No gene is listed for this step.

Acylglycerol degradation (module M00098, partly present)
(1) Triacylglycerol <=> 1,2-Diacyl-sn-glycerol. Triacylglycerol + H2O <=> 1,2-Diacyl-sn-glycerol + Fatty acid (R02250, EC 3.1.1.3). Catalysed by triacylglycerol lipase: XF_1181.
(2) 1,2-Diacyl-sn-glycerol <=> 1-Acylglycerol. 1,2-Diacyl-sn-glycerol + H2O <=> 1-Acylglycerol + Fatty acid (R02687, EC 3.1.1.3). Catalysed by triacylglycerol lipase: XF_1181.
(3) 1-Acylglycerol <=> Glycerol. Reaction R01351. No gene is listed for this step.

Guanine ribonucleotide degradation, GMP => Urate (module M00959, partly present)
(1) GMP <=> Guanosine. GMP + H2O <=> Guanosine + Orthophosphate (R01227, EC 3.1.3.5). Catalysed by 5'-nucleotidase: XF_2089; 5'/3'-nucleotidase: XF_0858.
(2) Guanosine <=> Guanine. Guanosine + Orthophosphate <=> Guanine + alpha-D-Ribose 1-phosphate (R02147, EC 2.4.2.1). Catalysed by purine-nucleoside/S-methyl-5'-thioadenosine phosphorylase / adenosine deaminase: XF_0940.
(3) Guanine <=> Xanthine. Reaction R01676. No gene is listed for this step.
(4) Xanthine <=> Urate. Reaction R02103 or R02107. No gene is listed for this step.

UDP-GalNAcA biosynthesis, UDP-GlcNAc => UDP-GalNAcA (module M01036, partly present)
(1) UDP-N-acetyl-alpha-D-glucosamine <=> UDP-N-acetyl-2-amino-2-deoxy-D-glucuronate. UDP-N-acetyl-alpha-D-glucosamine + 2 NAD+ + H2O <=> UDP-N-acetyl-2-amino-2-deoxy-D-glucuronate + 2 NADH + 2 H+ (R00421, EC 1.1.1.136). Catalysed by UDP-N-acetyl-D-glucosamine/UDP-N-acetyl-D-galactosamine dehydrogenase: XF_1183.
(2) UDP-N-acetyl-2-amino-2-deoxy-D-glucuronate <=> UDP-N-acetyl-D-galactosaminuronic acid. Reaction R08706. No gene is listed for this step.
(3) From the substrate of step 1: UDP-N-acetyl-alpha-D-glucosamine <=> UDP-N-acetyl-D-galactosamine. Reaction R00418. No gene is listed for this step.
(4) UDP-N-acetyl-D-galactosamine <=> UDP-N-acetyl-D-galactosaminuronic acid. UDP-N-acetyl-D-galactosamine + 2 NAD+ + H2O <=> UDP-N-acetyl-D-galactosaminuronic acid + 2 NADH + 2 H+ (R06894, EC 1.1.1.-). Catalysed by UDP-N-acetyl-D-glucosamine/UDP-N-acetyl-D-galactosamine dehydrogenase: XF_1183.

Further reactions
- Propenoyl-CoA <=> Propanoyl-CoA. Propanoyl-CoA + NADP+ <=> Propenoyl-CoA + NADPH + H+ (R00919, EC 1.3.1.-). Catalysed by acrylyl-CoA reductase (NADPH): XF_0451.
- 2-Hydroxymuconate <=> gamma-Oxalocrotonate (R03966, EC 5.3.2.6). Catalysed by 4-oxalocrotonate tautomerase: XF_1725.
- 2-Hydroxy-5-methyl-cis,cis-muconate <=> 2-Oxo-5-methyl-cis-muconate (R05389, EC 5.3.2.6). Catalysed by 4-oxalocrotonate tautomerase: XF_1725.
- Pyruvate <=> Phosphoenolpyruvate. ATP + Pyruvate + H2O <=> AMP + Phosphoenolpyruvate + Orthophosphate (R00199, EC 2.7.9.2). Catalysed by pyruvate, water dikinase: XF_1259.
- Acetoacetyl-CoA <=> (R)-3-Hydroxybutanoyl-CoA. (R)-3-Hydroxybutanoyl-CoA + NADP+ <=> Acetoacetyl-CoA + NADPH + H+ (R01977, EC 1.1.1.36). Catalysed by acetoacetyl-CoA reductase: XF_0319.
- 2-Oxoglutarate <=> L-Glutamate. L-Glutamate + NADP+ + H2O <=> 2-Oxoglutarate + Ammonia + NADPH + H+ (R00248, EC 1.4.1.13). Catalysed by glutamate synthase (NADPH) large chain: XF_2710; glutamate synthase (NADPH) small chain: XF_2709.
- D-Erythrose 4-phosphate + Glycerone phosphate <=> Sedoheptulose 1,7-bisphosphate. Sedoheptulose 1,7-bisphosphate <=> Glycerone phosphate + D-Erythrose 4-phosphate (R01829, EC 4.1.2.13). Catalysed by fructose-bisphosphate aldolase, class I: XF_0826.
- Demethylmenaquinol <=> Menaquinol. Demethylmenaquinol + S-Adenosyl-L-methionine <=> Menaquinol + S-Adenosyl-L-homocysteine (R09736, EC 2.1.1.163). Catalysed by demethylmenaquinone methyltransferase / 2-methoxy-6-polyprenyl-1,4-benzoquinol methylase: XF_1487.
- trans-Cinnamate <=> cis-3-(3-Carboxyethenyl)-3,5-cyclohexadiene-1,2-diol. trans-Cinnamate + Oxygen + NADH + H+ <=> cis-3-(3-Carboxyethenyl)-3,5-cyclohexadiene-1,2-diol + NAD+ (R06783, EC 1.14.12.19). Catalysed by 3-phenylpropionate/trans-cinnamate dioxygenase ferredoxin component: XF_1472.
- Coproporphyrin III <=> Fe-coproporphyrin III. Fe-coproporphyrin III + 2 H+ <=> Coproporphyrin III + Fe2+ (R11329, EC 4.99.1.9). Catalysed by protoporphyrin/coproporphyrin ferrochelatase: XF_0566.
- L-Leucine <=> 4-Methyl-2-oxopentanoate. L-Leucine + 2-Oxoglutarate <=> 4-Methyl-2-oxopentanoate + L-Glutamate (R01090, EC 2.6.1.42). Catalysed by branched-chain amino acid aminotransferase: XF_1999.
- Pyruvate <=> L-Alanine. L-Alanine + 2-Oxoglutarate <=> Pyruvate + L-Glutamate (R00258, EC 2.6.1.2). Catalysed by alanine-synthesizing transaminase: XF_2396.
- Anthraniloyl-CoA <=> 2-Methylquinolin-4-ol. Anthraniloyl-CoA + 2 Malonyl-CoA <=> 2-Methylquinolin-4-ol + 3 CO2 + 3 CoA (R12049, EC 2.3.1.-). Catalysed by acyl carrier protein: XF_0672, XF_0771.
- Indoleglycerol phosphate <=> Indole. Indoleglycerol phosphate <=> Indole + D-Glyceraldehyde 3-phosphate (R02340, EC 4.2.1.20). Catalysed by tryptophan synthase alpha chain: XF_1376; tryptophan synthase beta chain: XF_1375.
- Acetate <=> Acetyl-CoA. ATP + Acetate + CoA <=> AMP + Diphosphate + Acetyl-CoA (R00235, EC 6.2.1.1). Catalysed by acetyl-CoA synthetase: XF_2255.
- L-Gulonate <=> L-Gulono-1,4-lactone. L-Gulono-1,4-lactone + H2O <=> L-Gulonate (R02933, EC 3.1.1.17). Catalysed by gluconolactonase: XF_1297.
- 5,10-Methylenetetrahydrofolate <=> 5-Methyltetrahydrofolate. 5-Methyltetrahydrofolate + NAD+ <=> 5,10-Methylenetetrahydrofolate + NADH + H+ (R07168, EC 1.5.1.54). Catalysed by methylenetetrahydrofolate reductase (NADH): XF_1121.
- Thiamin monophosphate <=> Thiamine. Thiamin monophosphate + H2O <=> Thiamine + Orthophosphate (R02135, EC 3.1.3.1, 3.1.3.100). Catalysed by alkaline phosphatase: XF_0657; ribosome biogenesis GTPase / thiamine phosphate phosphatase: XF_0556.
- L-Threonine <=> 2-Oxobutanoate. L-Threonine <=> 2-Oxobutanoate + Ammonia (R00996, EC 4.3.1.19). Catalysed by threonine dehydratase: XF_1819.
- (Gal)1 (GlcNAc)2 (S)1 <=> (Gal)1 (GlcNAc)1 (S)1. G13074 + H2O <=> G01391 + N-Acetyl-D-glucosamine (R07809, EC 3.2.1.52). Catalysed by hexosaminidase: XF_0847.
- (Gal)1 (GlcNAc)2 (S)2 <=> (Gal)1 (GlcNAc)1 (S)1. G13073 + H2O <=> G01391 + N-Acetyl-D-glucosamine 6-sulfate (R07810, EC 3.2.1.52). Catalysed by hexosaminidase: XF_0847.
- 7,8-Dihydroneopterin 3'-triphosphate <=> 6-Pyruvoyltetrahydropterin. 7,8-Dihydroneopterin 3'-triphosphate <=> 6-Pyruvoyltetrahydropterin + Triphosphate (R04286, EC 4.2.3.12). Catalysed by 6-pyruvoyltetrahydropterin/6-carboxytetrahydropterin synthase: XF_0193.
- Ammonia <=> L-Glutamine. ATP + L-Glutamate + Ammonia <=> ADP + Orthophosphate + L-Glutamine (R00253, EC 6.3.1.2). Catalysed by glutamine synthetase: XF_1842.
- (2R)-3-Sulfolactate <=> 3-Sulfopyruvate. (2R)-3-Sulfolactate + NAD+ <=> 3-Sulfopyruvate + NADH + H+ (R07136, EC 1.1.1.37). Catalysed by malate dehydrogenase: XF_1211.
- N-Acetylornithine <=> L-Ornithine. N-Acetylornithine + H2O <=> Acetate + L-Ornithine (R00669, EC 3.5.1.16). Catalysed by acetylornithine deacetylase: XF_1000.
- L-Arginine <=> L-Ornithine + Urea. L-Arginine + H2O <=> L-Ornithine + Urea (R00551, EC 3.5.3.1). Catalysed by arginase: XF_1250.
- 1-Dephospho-KDO2-lipid A <=> 1-PEtN-KDO2-lipid A. Phosphatidylethanolamine + 1-Dephospho-KDO2-lipid A <=> Diacylglycerol + 1-PEtN-KDO2-lipid A (R12202, EC 2.7.8.43). Catalysed by lipid A ethanolaminephosphotransferase: XF_0375.
- L-Serine <=> Pyruvate. L-Serine <=> Pyruvate + Ammonia (R00220, EC 4.3.1.19). Catalysed by threonine dehydratase: XF_1819.
- 8-Amino-7-(carboxyamino)nonanoate <=> Dethiobiotin. 8-Amino-7-(carboxyamino)nonanoate + ATP <=> Dethiobiotin + ADP + Orthophosphate (R12934, EC 6.3.3.3). Catalysed by dethiobiotin synthetase: XF_2477.
- 1D-myo-Inositol 3-phosphate <=> myo-Inositol. 1D-myo-Inositol 3-phosphate + H2O <=> myo-Inositol + Orthophosphate (R01187, EC 3.1.3.25). Catalysed by myo-inositol-1(or 4)-monophosphatase: XF_2476.
- L-Arginine <=> Agmatine. L-Arginine <=> Agmatine + CO2 (R00566, EC 4.1.1.19). Catalysed by arginine decarboxylase: XF_0144.
- (S)-Malate <=> Pyruvate + CO2. (S)-Malate + NADP+ <=> Pyruvate + CO2 + NADPH + H+ (R00216, EC 1.1.1.40). Catalysed by malate dehydrogenase (oxaloacetate-decarboxylating)(NADP+): XF_0977.
- sn-Glycerol 3-phosphate <=> 1-Acyl-sn-glycerol 3-phosphate. sn-Glycerol 3-phosphate + Acyl-CoA <=> 1-Acyl-sn-glycerol 3-phosphate + CoA (R00851, EC 2.3.1.15). Catalysed by glycerol-3-phosphate O-acyltransferase: XF_1031.
- (S)-1-Pyrroline-5-carboxylate <=> L-Proline. L-Proline + NAD+ <=> (S)-1-Pyrroline-5-carboxylate + NADH + H+ (R01248, EC 1.5.1.2). Catalysed by pyrroline-5-carboxylate reductase: XF_2712.
- Prephenate <=> L-Arogenate. Oxaloacetate + L-Arogenate <=> L-Aspartate + Prephenate (R01731, EC 2.6.1.57). Catalysed by aromatic-amino-acid transaminase: XF_0036.
- L-Arogenate <=> L-Phenylalanine. L-Arogenate <=> L-Phenylalanine + H2O + CO2 (R00691, EC 4.2.1.51). Catalysed by chorismate mutase / prephenate dehydratase: XF_2325.
- UDP-glucuronate <=> UDP-D-xylose. UDP-glucuronate <=> UDP-D-xylose + CO2 (R01384, EC 4.1.1.35). Catalysed by UDP-glucuronate decarboxylase: XF_0611.
- O-Acetyl-L-serine + Hydrogen sulfide <=> L-Cysteine. O-Acetyl-L-serine + Hydrogen sulfide <=> L-Cysteine + Acetate (R00897, EC 2.5.1.47). Catalysed by cysteine synthase: XF_0128, XF_0831.
- D-Glucose 1-phosphate <=> D-Glucose 6-phosphate (R08639, EC 5.4.2.2). Catalysed by phosphomannomutase / phosphoglucomutase: XF_0260.
- Hexadecanoic acid <=> Palmitoyl-CoA. ATP + Hexadecanoic acid + CoA <=> AMP + Palmitoyl-CoA + Diphosphate (R01280, EC 6.2.1.3). Catalysed by long-chain-fatty-acid---CoA ligase: XF_0287.
- Ubiquinone + NADH + H+ => Ubiquinol + NAD+. Ubiquinone + NADH + H+ + 4 H+ <=> Ubiquinol + NAD+ + 4 H+ (R11945, EC 7.1.1.2). Catalysed by NADH-quinone oxidoreductase subunit A: XF_0305; NADH-quinone oxidoreductase subunit B: XF_0306; NADH-quinone oxidoreductase subunit C: XF_0307; NADH-quinone oxidoreductase subunit D: XF_0308; NADH-quinone oxidoreductase subunit E: XF_0309; NADH-quinone oxidoreductase subunit F: XF_0310; NADH-quinone oxidoreductase subunit G: XF_0311; NADH-quinone oxidoreductase subunit H: XF_0312; NADH-quinone oxidoreductase subunit I: XF_0313; NADH-quinone oxidoreductase subunit J: XF_0314; NADH-quinone oxidoreductase subunit K: XF_0315; NADH-quinone oxidoreductase subunit L: XF_0316; NADH-quinone oxidoreductase subunit M: XF_0317; NADH-quinone oxidoreductase subunit N: XF_0318.
- D-Ribose 5-phosphate <=> 5-Phospho-alpha-D-ribose 1-diphosphate. ATP + D-Ribose 5-phosphate <=> AMP + 5-Phospho-alpha-D-ribose 1-diphosphate (R01049, EC 2.7.6.1). Catalysed by ribose-phosphate pyrophosphokinase: XF_2644.
- 2-Oxoadipate <=> Glutaryl-CoA. 2-Oxoadipate + CoA + NAD+ <=> Glutaryl-CoA + CO2 + NADH + H+ (R01933, EC 1.2.1.-). Catalysed by dihydrolipoyl dehydrogenase: XF_0868, XF_1548; 2-oxoglutarate dehydrogenase E2 component (dihydrolipoamide succinyltransferase): XF_1549.
- Malonyl-[acyl-carrier protein] + Hexadecanoyl-[acp] <=> 3-Oxostearoyl-[acp]. Hexadecanoyl-[acp] + Malonyl-[acyl-carrier protein] <=> 3-Oxostearoyl-[acp] + Acyl-carrier protein + CO2 (R07762, EC 2.3.1.179, 2.3.1.41). Catalysed by 3-oxoacyl-[acyl-carrier-protein] synthase I: XF_1639; 3-oxoacyl-[acyl-carrier-protein] synthase II: XF_0673.
- 3-Oxostearoyl-[acp] <=> (3R)-3-Hydroxyoctadecanoyl-[acyl-carrier protein]. 3-Oxostearoyl-[acp] + NADPH + H+ <=> (3R)-3-Hydroxyoctadecanoyl-[acyl-carrier protein] + NADP+ (R07763, EC 1.1.1.100). Catalysed by 3-oxoacyl-[acyl-carrier protein] reductase: XF_0173, XF_0671.
- (3R)-3-Hydroxyoctadecanoyl-[acyl-carrier protein] <=> (2E)-Octadecenoyl-[acp]. (3R)-3-Hydroxyoctadecanoyl-[acyl-carrier protein] <=> (2E)-Octadecenoyl-[acp] + H2O (R07764, EC 2.3.1.-, 4.2.1.-). Catalysed by 3-hydroxyacyl-[acyl-carrier-protein] dehydratase: XF_1044.
- CoA <=> Acyl-carrier protein. CoA + Apo-[acyl-carrier protein] <=> Adenosine 3',5'-bisphosphate + Acyl-carrier protein (R01625, EC 2.7.8.-). Catalysed by 4'-phosphopantetheinyl transferase: XF_1934.
- Pantetheine 4'-phosphate <=> Dephospho-CoA. Dephospho-CoA + H2O <=> Pantetheine 4'-phosphate + AMP (R03036, EC 3.6.1.9). Catalysed by nucleoside triphosphate diphosphatase: XF_0186.
- Crotonoyl-CoA <=> Butanoyl-CoA. Butanoyl-CoA + NAD+ <=> Crotonoyl-CoA + NADH + H+ (R01171, EC 1.3.1.44). Catalysed by enoyl-[acyl-carrier protein] reductase / trans-2-enoyl-CoA reductase (NAD+): XF_1835.
- L-Glutamate <=> L-Glutamine. L-Glutamine + H2O <=> L-Glutamate + Ammonia (R00256, EC 6.3.5.5). Catalysed by carbamoyl-phosphate synthase large subunit: XF_1107; carbamoyl-phosphate synthase small subunit: XF_1106.
- 2-Oxoglutarate <=> L-Glutamate. 2 L-Glutamate + NADP+ <=> L-Glutamine + 2-Oxoglutarate + NADPH + H+ (R00114, EC 1.4.1.13). Catalysed by glutamate synthase (NADPH) large chain: XF_2710; glutamate synthase (NADPH) small chain: XF_2709.
- 2-Oxoglutarate <=> L-Glutamate. L-Glutamate + NAD+ + H2O <=> 2-Oxoglutarate + Ammonia + NADH + H+ (R00243, EC 1.4.1.2). Catalysed by glutamate dehydrogenase: XF_2091.
- Acetate <=> Acetyl adenylate. ATP + Acetate <=> Diphosphate + Acetyl adenylate (R00316, EC 6.2.1.1). Catalysed by acetyl-CoA synthetase: XF_2255.
- Acetyl adenylate <=> Acetyl-CoA. Acetyl adenylate + CoA <=> AMP + Acetyl-CoA (R00236, EC 6.2.1.1). Catalysed by acetyl-CoA synthetase: XF_2255.
- Pyruvate <=> Acetyl-CoA. Pyruvate + CoA + NAD+ <=> Acetyl-CoA + CO2 + NADH + H+ (R00209, EC 1.2.1.104). Catalysed by pyruvate dehydrogenase E1 component: XF_0669; dihydrolipoyl dehydrogenase: XF_0868, XF_1548; pyruvate dehydrogenase E2 component (dihydrolipoyllysine-residue acetyltransferase): XF_0869.
- D-Alanine <=> D-Alanyl-D-alanine. ATP + 2 D-Alanine <=> ADP + Orthophosphate + D-Alanyl-D-alanine (R01150, EC 6.3.2.4). Catalysed by D-alanine-D-alanine ligase: XF_0799.
- Phosphoenolpyruvate <=> Pyruvate. Nucleoside triphosphate + Pyruvate <=> NDP + Phosphoenolpyruvate (R02320, EC 2.7.1.40). Catalysed by pyruvate kinase: XF_0824.
- Oxaloacetate <=> L-Aspartate. L-Aspartate + H2O + Oxygen <=> Oxaloacetate + Ammonia + Hydrogen peroxide (R00357, EC 1.4.3.16). Catalysed by L-aspartate oxidase: XF_1924.
- 2-Oxoglutarate <=> Succinyl-CoA. 2-Oxoglutarate + CoA + NAD+ <=> Succinyl-CoA + CO2 + NADH + H+ (R08549, EC 1.2.1.105). Catalysed by 2-oxoglutarate dehydrogenase E1 component: XF_1550; dihydrolipoyl dehydrogenase: XF_0868, XF_1548; 2-oxoglutarate dehydrogenase E2 component (dihydrolipoamide succinyltransferase): XF_1549.
- 5'-Methylthioadenosine <=> 5'-S-Methyl-5'-thioinosine. 5'-Methylthioadenosine + H2O <=> 5'-S-Methyl-5'-thioinosine + Ammonia (R09660, EC 3.5.4.31). Catalysed by 5-methylthioadenosine/S-adenosylhomocysteine deaminase: XF_2472.
- 5'-S-Methyl-5'-thioinosine <=> S-Methyl-5-thio-D-ribose 1-phosphate. 5'-S-Methyl-5'-thioinosine + Orthophosphate <=> Hypoxanthine + S-Methyl-5-thio-D-ribose 1-phosphate (R09668, EC 2.4.2.44). Catalysed by 5'-methylthioinosine phosphorylase: XF_2353.
- D-Phenylalanine <=> Phenylpyruvate. D-Phenylalanine + H2O + Quinone <=> Phenylpyruvate + Ammonia + Hydroquinone (R01374, EC 1.4.5.1). Catalysed by D-amino-acid dehydrogenase: XF_0851.
- L-Phenylalanine <=> 2-Phenylacetamide. L-Phenylalanine + Oxygen <=> 2-Phenylacetamide + CO2 (R00698, EC 1.11.1.21). Catalysed by catalase-peroxidase: XF_2232.
- Mandelonitrile <=> Prunasin. Prunasin + H2O <=> Mandelonitrile + D-Glucose (R02558, EC 3.2.1.21). Catalysed by beta-glucosidase: XF_0439, XF_0845.
- Prunasin <=> Amygdalin. Prunasin + D-Glucose <=> Amygdalin + H2O (R02985, EC 3.2.1.21). Catalysed by beta-glucosidase: XF_0439, XF_0845.
- Quercetin <=> Isoquercitrin. Isoquercitrin + H2O <=> Quercetin + beta-D-Glucose (R13065, EC 3.2.1.21). Catalysed by beta-glucosidase: XF_0439, XF_0845.
- 4-Coumaryl alcohol <=> p-Hydroxyphenyl lignin (R04007, EC 1.11.1.21). Catalysed by catalase-peroxidase: XF_2232.
- Coniferyl alcohol <=> Guaiacyl lignin (R02596, EC 1.11.1.21). Catalysed by catalase-peroxidase: XF_2232.
- Sinapyl alcohol <=> Syringyl lignin (R03919, EC 1.11.1.21). Catalysed by catalase-peroxidase: XF_2232.
- Itaconate <=> Itaconyl-CoA. ATP + Itaconate + CoA <=> ADP + Orthophosphate + Itaconyl-CoA (R02404, EC 6.2.1.5). Catalysed by succinyl-CoA synthetase alpha subunit: XF_2548; succinyl-CoA synthetase beta subunit: XF_2547.
- D-Fructose 6-phosphate <=> D-Fructose 1,6-bisphosphate. Diphosphate + D-Fructose 6-phosphate <=> Orthophosphate + D-Fructose 1,6-bisphosphate (R00764, EC 2.7.1.90). Catalysed by ATP-dependent phosphofructokinase / diphosphate-dependent phosphofructokinase: XF_0274.
- GTP <=> GMP. GTP + H2O <=> GMP + Diphosphate (R00426, EC 3.6.1.9). Catalysed by nucleoside triphosphate diphosphatase: XF_0186.
- GTP <=> Guanosine 3'-diphosphate 5'-triphosphate. ATP + GTP <=> AMP + Guanosine 3'-diphosphate 5'-triphosphate (R00429, EC 2.7.6.5). Catalysed by GTP pyrophosphokinase: XF_1316; GTP diphosphokinase / guanosine-3',5'-bis(diphosphate) 3'-diphosphatase: XF_0352.
- Guanosine 3'-diphosphate 5'-triphosphate <=> Guanosine 3',5'-bis(diphosphate). Guanosine 3'-diphosphate 5'-triphosphate + H2O <=> Guanosine 3',5'-bis(diphosphate) + Orthophosphate (R03409, EC 3.6.1.11, 3.6.1.40). Catalysed by exopolyphosphatase / guanosine-5'-triphosphate,3'-diphosphate pyrophosphatase: XF_2590.
- Guanosine 3',5'-bis(diphosphate) <=> GDP. Guanosine 3',5'-bis(diphosphate) + H2O <=> GDP + Diphosphate (R00336, EC 3.1.7.2). Catalysed by GTP diphosphokinase / guanosine-3',5'-bis(diphosphate) 3'-diphosphatase: XF_0352.
- GDP <=> GTP. GTP + Pyruvate <=> GDP + Phosphoenolpyruvate (R00430, EC 2.7.1.40). Catalysed by pyruvate kinase: XF_0824.
- GTP <=> 3',5'-Cyclic GMP. GTP <=> 3',5'-Cyclic GMP + Diphosphate (R00434, EC 4.6.1.1). Catalysed by adenylate cyclase: XF_2357.
- Guanine <=> GMP. GMP + Diphosphate <=> Guanine + 5-Phospho-alpha-D-ribose 1-diphosphate (R01229, EC 2.4.2.8). Catalysed by hypoxanthine phosphoribosyltransferase: XF_2354.
- Xanthine <=> Xanthosine 5'-phosphate. Xanthosine 5'-phosphate + Diphosphate <=> Xanthine + 5-Phospho-alpha-D-ribose 1-diphosphate (R02142, EC 2.4.2.8). Catalysed by hypoxanthine phosphoribosyltransferase: XF_2354.
- Xanthosine 5'-phosphate <=> Xanthosine. Xanthosine 5'-phosphate + H2O <=> Xanthosine + Orthophosphate (R02719, EC 3.1.3.5). Catalysed by 5'-nucleotidase: XF_2089; 5'/3'-nucleotidase: XF_0858.
- dGTP <=> dGMP. dGTP + H2O <=> dGMP + Diphosphate (R01855, EC 3.6.1.-). Catalysed by XTP/dITP diphosphohydrolase: XF_1506.
- Deoxyguanosine <=> dGMP. dGMP + H2O <=> Deoxyguanosine + Orthophosphate (R01968, EC 3.1.3.5). Catalysed by 5'-nucleotidase: XF_2089; 5'/3'-nucleotidase: XF_0858.
- Dihydrofolate <=> Folate. Dihydrofolate + NAD+ <=> Folate + NADH + H+ (R02235, EC 1.5.1.3). Catalysed by dihydrofolate reductase: XF_2331.
- Folate <=> Tetrahydrofolate. Tetrahydrofolate + 2 NAD+ <=> Folate + 2 NADH + 2 H+ (R00937, EC 1.5.1.3). Catalysed by dihydrofolate reductase: XF_2331.
- Tetrahydrofolate <=> 10-Formyltetrahydrofolate. 10-Formyltetrahydrofolate + H2O <=> Formate + Tetrahydrofolate (R00944, EC 3.5.1.10). Catalysed by formyltetrahydrofolate deformylase: XF_1831.
- Folinic acid <=> 5,10-Methenyltetrahydrofolate. ATP + Folinic acid + H+ <=> ADP + Orthophosphate + 5,10-Methenyltetrahydrofolate (R02301, EC 6.3.3.2). Catalysed by 5-formyltetrahydrofolate cyclo-ligase: XF_2013.
- Tetrahydrofolate <=> 10-Formyltetrahydrofolate. L-Methionyl-tRNA + 10-Formyltetrahydrofolate <=> Tetrahydrofolate + N-Formylmethionyl-tRNA (R03940, EC 2.1.2.9). Catalysed by methionyl-tRNA formyltransferase: XF_0927.
- Tetrahydrofolate <=> 5,10-Methenyltetrahydrofolate. 5'-Phosphoribosylglycinamide + 5,10-Methenyltetrahydrofolate + H2O <=> 5'-Phosphoribosyl-N-formylglycinamide + Tetrahydrofolate (R04326, EC 2.1.2.2). Catalysed by phosphoribosylglycinamide formyltransferase 1: XF_0585.
- Folate <=> Tetrahydrofolate. Tetrahydrofolate + 2 NADP+ <=> Folate + 2 NADPH + 2 H+ (R00940, EC 1.5.1.3). Catalysed by dihydrofolate reductase: XF_2331.
- Dihydrofolate <=> Folate. Dihydrofolate + NADP+ <=> Folate + NADPH + H+ (R02236, EC 1.5.1.3). Catalysed by dihydrofolate reductase: XF_2331.
- P1,P4-Bis(5'-adenosyl)tetraphosphate <=> ADP. P1,P4-Bis(5'-adenosyl)tetraphosphate + H2O <=> 2 ADP (R00125, EC 3.6.1.41). Catalysed by bis(5'-nucleosyl)-tetraphosphatase (symmetrical): XF_2150.
- AMP <=> Adenine. AMP + H2O <=> Adenine + D-Ribose 5-phosphate (R00182, EC 3.2.2.4). Catalysed by pyrimidine/purine-5'-nucleotide nucleosidase: XF_0472.
- Adenosine <=> Adenine. Adenosine + Orthophosphate <=> Adenine + alpha-D-Ribose 1-phosphate (R01561, EC 2.4.2.1). Catalysed by purine-nucleoside/S-methyl-5'-thioadenosine phosphorylase / adenosine deaminase: XF_0940.
- ATP <=> AMP. ATP + H2O <=> AMP + Diphosphate (R00087, EC 3.6.1.9). Catalysed by nucleoside triphosphate diphosphatase: XF_0186.
- ATP <=> 3',5'-Cyclic AMP. ATP <=> 3',5'-Cyclic AMP + Diphosphate (R00089, EC 4.6.1.1). Catalysed by adenylate cyclase: XF_2357.
- dATP <=> dADP. dATP + Pyruvate <=> dADP + Phosphoenolpyruvate (R01138, EC 2.7.1.40). Catalysed by pyruvate kinase: XF_0824.
- dADP <=> dAMP. ATP + dAMP <=> ADP + dADP (R01547, EC 2.7.4.3). Catalysed by adenylate kinase: XF_0275.
- dAMP <=> Deoxyadenosine. dAMP + H2O <=> Deoxyadenosine + Orthophosphate (R02088, EC 3.1.3.5). Catalysed by 5'-nucleotidase: XF_2089; 5'/3'-nucleotidase: XF_0858.
- L-Methionine <=> L-Methionine S-oxide. L-Methionine + Thioredoxin disulfide + H2O <=> L-Methionine S-oxide + Thioredoxin (R02025, EC 1.8.4.14). Catalysed by L-methionine (R)-S-oxide reductase: XF_1230.
- IMP <=> Hypoxanthine. IMP + Diphosphate <=> Hypoxanthine + 5-Phospho-alpha-D-ribose 1-diphosphate (R01132, EC 2.4.2.8). Catalysed by hypoxanthine phosphoribosyltransferase: XF_2354.
- Dimethylallyl diphosphate <=> tRNA containing 6-isopentenyladenosine. Dimethylallyl diphosphate + tRNA adenine <=> Diphosphate + tRNA containing 6-isopentenyladenosine (R01122, EC 2.5.1.75). Catalysed by tRNA dimethylallyltransferase: XF_0090.
- 3-Methyl-2-oxobutanoic acid <=> L-Valine. L-Valine + Pyruvate <=> 3-Methyl-2-oxobutanoic acid + L-Alanine (R01215, EC 2.6.1.66). Catalysed by alanine-synthesizing transaminase: XF_2396.
- D-Fructose <=> D-Fructose 6-phosphate. ATP + D-Fructose <=> ADP + D-Fructose 6-phosphate (R00760, EC 2.7.1.4). Catalysed by fructokinase: XF_1610.
- D-Fructose 1-phosphate <=> Glycerone phosphate. D-Fructose 1-phosphate <=> Glycerone phosphate + D-Glyceraldehyde (R02568, EC 4.1.2.13). Catalysed by fructose-bisphosphate aldolase, class I: XF_0826.
- D-Mannose <=> D-Mannose 6-phosphate. Protein N(pi)-phospho-L-histidine + D-Mannose <=> Protein histidine + D-Mannose 6-phosphate (R02630, EC 2.7.1.191). Catalysed by mannose PTS system EIIA component: XF_1404.
- beta-D-Glucose <=> beta-D-Glucose 6-phosphate. ATP + beta-D-Glucose <=> ADP + beta-D-Glucose 6-phosphate (R01600, EC 2.7.1.2). Catalysed by glucokinase: XF_1064, XF_1460.
- CTP <=> CMP. CTP + H2O <=> CMP + Diphosphate (R00515, EC 3.6.1.9, 3.6.1.-). Catalysed by nucleoside triphosphate diphosphatase: XF_0186; nucleoside triphosphate pyrophosphatase: XF_1124.
- CMP <=> Cytosine. CMP + H2O <=> Cytosine + D-Ribose 5-phosphate (R00510, EC 3.2.2.10). Catalysed by pyrimidine/purine-5'-nucleotide nucleosidase: XF_0472.
- CMP <=> Cytidine. CMP + H2O <=> Cytidine + Orthophosphate (R00511, EC 3.1.3.5). Catalysed by 5'-nucleotidase: XF_2089; 5'/3'-nucleotidase: XF_0858.
- CDP <=> CMP. ATP + CMP <=> ADP + CDP (R00512, EC 2.7.4.25). Catalysed by CMP/dCMP kinase: XF_2439.
- dCTP <=> dUTP. dCTP + H2O <=> dUTP + Ammonia (R02325, EC 3.5.4.13). Catalysed by dCTP deaminase: XF_0762.
- dUDP <=> dUMP. ATP + dUMP <=> ADP + dUDP (R02098, EC 2.7.4.9). Catalysed by dTMP kinase: XF_0580.
- L-Serine <=> L-Cysteine. L-Serine + Hydrogen sulfide <=> L-Cysteine + H2O (R00891, EC 4.2.1.22). Catalysed by cystathionine beta-synthase: XF_0603.
- L-Serine <=> 5,10-Methylenetetrahydromethanopterin. L-Serine + 5,6,7,8-Tetrahydromethanopterin <=> 5,10-Methylenetetrahydromethanopterin + Glycine + H2O (R09099, EC 2.1.2.1). Catalysed by glycine hydroxymethyltransferase: XF_0946.
- N-Acetyl-D-glucosamine <=> N-Acetyl-alpha-D-glucosamine 1-phosphate. N-Acetyl-D-glucosamine + ATP <=> N-Acetyl-alpha-D-glucosamine 1-phosphate + ADP (R08968, EC 2.7.1.162, 2.7.1.-). Catalysed by N-acetylmuramate 1-kinase: XF_0592.
- Chitobiose <=> N-Acetyl-D-glucosamine. Chitobiose + H2O <=> 2 N-Acetyl-D-glucosamine (R00022, EC 3.2.1.52). Catalysed by beta-N-acetylhexosaminidase: XF_2355; hexosaminidase: XF_0847.
- Uroporphyrinogen I <=> Coproporphyrinogen I. Uroporphyrinogen I <=> Coproporphyrinogen I + 4 CO2 (R04972, EC 4.1.1.37). Catalysed by uroporphyrinogen decarboxylase: XF_1332.
- Heme <=> Heme O. Heme + H2O + trans,trans-Farnesyl diphosphate <=> Heme O + Diphosphate (R07411, EC 2.5.1.141). Catalysed by heme o synthase: XF_1360.
- Heme O <=> Heme A. Heme O + H2O + 2 Acceptor <=> Heme A + 2 Reduced acceptor (R07412, EC 1.17.99.9). Catalysed by heme a synthase: XF_1359.
- Hydroxyproline <=> L-1-Pyrroline-3-hydroxy-5-carboxylate. Hydroxyproline + NAD+ <=> L-1-Pyrroline-3-hydroxy-5-carboxylate + NADH + H+ (R03291, EC 1.5.1.2). Catalysed by pyrroline-5-carboxylate reductase: XF_2712.
- Hydroxyproline <=> L-1-Pyrroline-3-hydroxy-5-carboxylate. Hydroxyproline + NADP+ <=> L-1-Pyrroline-3-hydroxy-5-carboxylate + NADPH + H+ (R03293, EC 1.5.1.2). Catalysed by pyrroline-5-carboxylate reductase: XF_2712.
- alpha-D-Ribose 1-phosphate <=> D-Ribose 5-phosphate (R01057, EC 5.4.2.2). Catalysed by phosphomannomutase / phosphoglucomutase: XF_0260.
- UMP <=> UTP. UTP + H2O <=> UMP + Diphosphate (R00662, EC 3.6.1.9, 3.6.1.-). Catalysed by nucleoside triphosphate diphosphatase: XF_0186; nucleoside triphosphate pyrophosphatase: XF_1124.
- UMP <=> Uridine. UMP + H2O <=> Uridine + Orthophosphate (R00963, EC 3.1.3.5). Catalysed by 5'-nucleotidase: XF_2089; 5'/3'-nucleotidase: XF_0858.
- UMP <=> Uracil. UMP + H2O <=> Uracil + D-Ribose 5-phosphate (R12955, EC 3.2.2.10). Catalysed by pyrimidine/purine-5'-nucleotide nucleosidase: XF_0472.
- Thiamin diphosphate <=> Thiamin monophosphate. Thiamin diphosphate + H2O <=> Thiamin monophosphate + Orthophosphate (R00615, EC 3.6.1.-). Catalysed by ribosome biogenesis GTPase / thiamine phosphate phosphatase: XF_0556.
- Thiamin diphosphate <=> Thiamin triphosphate. Thiamin diphosphate + ADP <=> Thiamin triphosphate + AMP (R11319, EC 2.7.4.3). Catalysed by adenylate kinase: XF_0275.
- Inositol 1-phosphate <=> myo-Inositol. Inositol 1-phosphate + H2O <=> myo-Inositol + Orthophosphate (R01185, EC 3.1.3.25). Catalysed by myo-inositol-1(or 4)-monophosphatase: XF_2476.
- Menaquinone <=> Menaquinol. Menaquinone + H+ + NADH <=> Menaquinol + NAD+ (R02964, EC 1.6.5.2). Catalysed by NAD(P)H dehydrogenase (quinone): XF_1094; NAD(P)H dehydrogenase (quinone): XF_0241.
- 2-Polyprenyl-6-methoxyphenol <=> 2-Polyprenyl-6-methoxy-1,4-benzoquinone. 2-Polyprenyl-6-methoxyphenol + Oxygen <=> 2-Polyprenyl-6-methoxy-1,4-benzoquinone + H2O (R08773, EC 1.14.13.-). Catalysed by 2-octaprenyl-6-methoxyphenol hydroxylase: XF_0835.
- 2-Polyprenyl-6-methoxy-1,4-benzoquinone <=> 2-Polyprenyl-3-methyl-6-methoxy-1,4-benzoquinone. 2-Polyprenyl-6-methoxy-1,4-benzoquinone + S-Adenosyl-L-methionine <=> 2-Polyprenyl-3-methyl-6-methoxy-1,4-benzoquinone + S-Adenosyl-L-homocysteine (R08774). Catalysed by demethylmenaquinone methyltransferase / 2-methoxy-6-polyprenyl-1,4-benzoquinol methylase: XF_1487.
- 2-Polyprenyl-3-methyl-6-methoxy-1,4-benzoquinone <=> 2-Polyprenyl-3-methyl-5-hydroxy-6-methoxy-1,4-benzoquinone. 2-Polyprenyl-3-methyl-6-methoxy-1,4-benzoquinone + Reduced acceptor + Oxygen <=> 2-Polyprenyl-3-methyl-5-hydroxy-6-methoxy-1,4-benzoquinone + Acceptor + H2O (R08775, EC 1.14.13.-). Catalysed by 3-demethoxyubiquinol 3-hydroxylase: XF_0834; 3-demethoxyubiquinol 3-hydroxylase: XF_1538.
- Links Ubiquinol and Ubiquinone. 2 Ubiquinol + Oxygen + 8 H+ <=> 2 Ubiquinone + 2 H2O + 8 H+ (R11335, EC 7.1.1.3). Catalysed by cytochrome o ubiquinol oxidase subunit II: XF_1390; cytochrome o ubiquinol oxidase subunit I: XF_1389.
